Anaplerotic Reactions in Libanicoccus massiliensis Marseille P3237
Subsystem of EMBL GEMs Libanicoccus massiliensis Marseille P3237, a genome-scale metabolic model of Libanicoccus massiliensis Marseille P3237. It holds 4 reactions and 5 genes.
The model file names no subsystems; reactions are grouped by the subsystem or pathway that their identifiers have in BiGG, VMH, KEGG or MetaCyc, so a group may be only a fragment of its pathway.

reaction | equation | compartment | EC | gene rule | PMID
Inorganic diphosphatase | H2O + Diphosphate → H+ + 2 Phosphate | cytosol | 3.6.1.1 | WP_073293623.1 or WP_073296372.1 or WP_083580763.1 | -
Inorganic triphosphatase | H2O + Inorganic triphosphate → H+ + Phosphate + Diphosphate | cytosol | 3.6.1.25 | WP_073296372.1 | -
Phosphoenolpyruvate carboxylase | CO2 + H2O + Phosphoenolpyruvate → H+ + Oxaloacetate + Phosphate | cytosol | 4.1.1.31 | WP_073294172.1 | -
Phosphoenolpyruvate carboxykinase | ATP + Oxaloacetate → ADP + CO2 + Phosphoenolpyruvate | cytosol | 4.1.1.49 | WP_073297261.1 | -